One subsystem of Model Exported from COBRA Toolbox (emilpaulitz/PCM), a genome-scale metabolic model of an organism or community that the file does not name: 39 reactions and 17 genes.

- adenylo-succinate + 1.83415 prot_G00200 => Adenosine 5-monophosphate + Fumarate in the chloroplast. N6-(1,2-dicarboxyethyl)AMP AMP-lyase (fumarate-forming) (EC 4.3.2.2), encoded by ATN13_1G41600.
- L-Arginine + 2 H+, proton + Fumarate + 0.00456598 prot_G01394 => N-(L-Arginino)succinate in the chloroplast. 2-(Nomega-L-arginino)succinate arginine-lyase (fumarate-forming) (reversible) (EC 4.3.2.1), encoded by ATN13_5G19190.
- N-(L-Arginino)succinate + 0.00456598 prot_G01394 => L-Arginine + 2 H+, proton + Fumarate in the chloroplast. 2-(Nomega-L-arginino)succinate arginine-lyase (fumarate-forming) (EC 4.3.2.1), encoded by ATN13_5G19190.
- NADH + alpha-Ketoglutarate, 2-Oxoglutarate + Glutamine + H+, proton + 0.801452 prot_G01546 => 2 Glutamate + NAD+ in the chloroplast. L-glutamate:NAD+ oxidoreductase (transaminating) (EC 1.4.1.14), encoded by ATN13_5G52560.
- H2O, water + Glutamate + NAD+ + 0.414779 prot_Q9LV03 => NADH + alpha-Ketoglutarate, 2-Oxoglutarate + H+, proton + Ammonia in the chloroplast. L-glutamate:NAD+ oxidoreductase (deaminating) (EC 1.4.1.14, 1.4.1.2, 1.4.1.3), encoded by At5g53460. Imported from aragem model, gpr from Uniprot
- NADPH + alpha-Ketoglutarate, 2-Oxoglutarate + Glutamine + H+, proton + 1.33894 prot_G01546 => NADP+ + 2 Glutamate in the chloroplast. L-glutamate:NADP+ oxidoreductase (transaminating) (EC 1.4.1.13), encoded by ATN13_5G52560.
- H2O, water + NADP+ + Glutamate + 0.447201 prot_standard => NADPH + alpha-Ketoglutarate, 2-Oxoglutarate + H+, proton + Ammonia in the chloroplast. L-glutamate:NADP+ oxidoreductase (deaminating) (EC 1.4.1.13, 1.4.1.3, 1.4.1.4), no gene assigned. Imported from aragem model, gpr from Uniprot
- NADH + alpha-Ketoglutarate, 2-Oxoglutarate + H+, proton + Ammonia + 0.168154 prot_Q9LV03 => H2O, water + Glutamate + NAD+ in the chloroplast. L-glutamate:NAD+ oxidoreductase (deaminating) (reversible) (EC 1.4.1.14, 1.4.1.2, 1.4.1.3), encoded by At5g53460. Imported from aragem model, gpr from Uniprot
- H2O, water + 2 Adenosine 5-triphosphate + CO2, carbon dioxide + Ammonia + 6.30003 prot_Q42601 => 2 Adenosine 5-diphosphate + Orthophosphate + 3 H+, proton + Carbamoyl phosphate in the chloroplast. carbon-dioxide:ammonia ligase (ADP-forming,carbamate-phosphorylating) (EC 6.3.4.16), encoded by At1g29900. Imported from aragem model, gpr from Uniprot
- NADPH + alpha-Ketoglutarate, 2-Oxoglutarate + H+, proton + Ammonia + 0.447201 prot_standard => H2O, water + NADP+ + Glutamate in the chloroplast. L-glutamate:NADP+ oxidoreductase (deaminating) (reversible) (EC 1.4.1.13, 1.4.1.3, 1.4.1.4), no gene assigned. Imported from aragem model, gpr from Uniprot
- H2O, water + Glutamine + 2.9523 prot_G00644 => Glutamate + Ammonia in the chloroplast. L-glutamine amidohydrolase (EC 1.4.7.1, 2.6.1.85, 6.3.4.2, 6.3.5.5), encoded by ATN13_2G28130.
- Glutamate + H+, proton + 0.447201 prot_standard => 4-Aminobutanoate + CO2, carbon dioxide in the chloroplast. L-glutamate 1-carboxy-lyase (4-aminobutanoate-forming) (EC 4.1.1.15), no gene assigned. Evidence and GPR from Uniprot or BRENDA
- alpha-Ketoglutarate, 2-Oxoglutarate + H+, proton + 4-Aminobutanoate + 0.447201 prot_standard => Glutamate + Succinate semialdehyde in the chloroplast. 4-aminobutanoate:2-oxoglutarate aminotransferase (EC 2.6.1.19), no gene assigned. Evidence and GPR from Uniprot or BRENDA
- Glutamate + Oxaloacetate + 0.0205715 prot_G00455 => alpha-Ketoglutarate, 2-Oxoglutarate + Aspartate in the chloroplast. L-Aspartate:2-oxoglutarate aminotransferase (reversible) (EC 2.6.1.1), encoded by ATN13_2G22030.
- alpha-Ketoglutarate, 2-Oxoglutarate + Aspartate + 0.0205715 prot_G00455 => Glutamate + Oxaloacetate in the chloroplast. L-Aspartate:2-oxoglutarate aminotransferase (EC 2.6.1.1), encoded by ATN13_2G22030.
- Glutamate + Oxaloacetate + 0.0206248 prot_G01072 => alpha-Ketoglutarate, 2-Oxoglutarate + Aspartate in the chloroplast. L-Aspartate:2-oxoglutarate aminotransferase (reversible) (EC 2.6.1.1), encoded by ATN13_4G39090.
- alpha-Ketoglutarate, 2-Oxoglutarate + Aspartate + 0.0206248 prot_G01072 => Glutamate + Oxaloacetate in the chloroplast. L-Aspartate:2-oxoglutarate aminotransferase (EC 2.6.1.1), encoded by ATN13_4G39090.
- Diphosphate, Pyrophosphate + Glutamate + 5-phospho-beta-D-ribosylaminium + 0.00688849 prot_G00551 => H2O, water + Glutamine + 5-Phosphoribosyl 1-pyrophosphate in the chloroplast. 5-phosphoribosylamine:diphosphate phospho-alpha-D-ribosyltransferase (glutamate-amidating) (EC 2.4.2.14), encoded by ATN13_2G16730.
- H2O, water + Glutamine + 5.08203 prot_G00603 => Glutamate + Ammonia in the chloroplast. L-glutamine amidohydrolase (EC 1.4.7.1, 2.6.1.85, 6.3.4.2, 6.3.5.5), encoded by ATN13_2G40270.
- Diphosphate, Pyrophosphate + Glutamate + 5-phospho-beta-D-ribosylaminium + 0.00679928 prot_G00986 => H2O, water + Glutamine + 5-Phosphoribosyl 1-pyrophosphate in the chloroplast. 5-phosphoribosylamine:diphosphate phospho-alpha-D-ribosyltransferase (glutamate-amidating) (EC 2.4.2.14), encoded by ATN13_4G42020.
- H2O, water + Glutamine + 5.05549 prot_G01294 => Glutamate + Ammonia in the chloroplast. L-glutamine amidohydrolase (EC 1.4.7.1, 2.6.1.85, 6.3.4.2, 6.3.5.5), encoded by ATN13_5G13020.
- Diphosphate, Pyrophosphate + Glutamate + 5-phospho-beta-D-ribosylaminium + 0.00646621 prot_G01130 => H2O, water + Glutamine + 5-Phosphoribosyl 1-pyrophosphate in the chloroplast. 5-phosphoribosylamine:diphosphate phospho-alpha-D-ribosyltransferase (glutamate-amidating) (EC 2.4.2.14), encoded by ATN13_4G45990.
- H2O, water + Glutamine + 6.92613 prot_G01546 => Glutamate + Ammonia in the chloroplast. L-glutamine amidohydrolase (EC 1.4.7.1, 2.6.1.85, 6.3.4.2, 6.3.5.5), encoded by ATN13_5G52560.
- Glutamate + Succinate semialdehyde + 0.447201 prot_standard => alpha-Ketoglutarate, 2-Oxoglutarate + H+, proton + 4-Aminobutanoate in the chloroplast. 4-aminobutanoate:2-oxoglutarate aminotransferase (reversible) (EC 2.6.1.19), no gene assigned. Evidence and GPR from Uniprot or BRENDA
- H2O, water + 2-Oxoglutaramate + 0.0577463 prot_Q8RUF8 => alpha-Ketoglutarate, 2-Oxoglutarate + H+, proton + Ammonia in the chloroplast. 2-oxoglutaramate amidohydrolase (EC 3.5.1.111, 3.5.1.3), encoded by At5g12040. Imported from aragem model, gpr from Uniprot
- H2O, water + 2-Oxosuccinamate + 9.74155 prot_Q8RUF8 => Oxaloacetate + H+, proton + Ammonia in the chloroplast. 2-oxosuccinamate amidohydrolase (EC 3.5.1.3), encoded by At5g12040. Imported from aragem model, gpr from Uniprot
- Oxaloacetate + L-Alanine + 0.104385 prot_G00455 => Pyruvate + Aspartate in the chloroplast. Asp aminotransferase (EC 2.6.1.12), encoded by ATN13_2G22030.
- Pyruvate + Aspartate + 0.191936 prot_G00455 => Oxaloacetate + L-Alanine in the chloroplast. Asp aminotransferase (reversible) (EC 2.6.1.12), encoded by ATN13_2G22030.
- Oxaloacetate + L-Alanine + 0.00607673 prot_G01072 => Pyruvate + Aspartate in the chloroplast. Asp aminotransferase (EC 2.6.1.12), encoded by ATN13_4G39090.
- Pyruvate + Aspartate + 0.0139394 prot_G01072 => Oxaloacetate + L-Alanine in the chloroplast. Asp aminotransferase (reversible) (EC 2.6.1.12), encoded by ATN13_4G39090.
- H2O, water + O2, oxygen + Aspartate + 1.56284 prot_G01210 => Hydrogen peroxide + Oxaloacetate + Ammonia in the chloroplast. L-Aspartic acid:oxygen oxidoreductase (deaminating) (EC 1.4.3.16), encoded by ATN13_5G22570.
- H2O, water + Adenosine 5-triphosphate + Aspartate + Glutamine + 0.447201 prot_standard => Adenosine 5-monophosphate + Diphosphate, Pyrophosphate + Glutamate + H+, proton + L-Asparagine in the chloroplast. L-aspartate:L-glutamine amido-ligase (AMP-forming) (EC 6.3.5.4), no gene assigned.
- H2O, water + L-Asparagine + 0.447201 prot_standard => Aspartate + Ammonia in the chloroplast. L-asparagine amidohydrolase (EC 3.5.1.1, 3.5.1.38, 3.5.5.4), no gene assigned. Evidence and GPR from Uniprot or BRENDA
- Adenosine 5-triphosphate + Aspartate + L-Citrulline + 0.723877 prot_G01023 => Adenosine 5-monophosphate + Diphosphate, Pyrophosphate + N-(L-Arginino)succinate in the chloroplast. L-Citrulline:L-aspartate ligase (AMP-forming) (EC 6.3.4.5), encoded by ATN13_4G31850.
- H2O, water + Succinate semialdehyde + NAD+ + 0.447201 prot_standard => NADH + Succinate + H+, proton in the chloroplast. succinate-semialdehyde:NAD+ oxidoreductase (EC 1.2.1.16, 1.2.1.24), no gene assigned. Evidence and GPR from Uniprot or BRENDA
- H2O, water + Glutamine + 5-Phosphoribosyl 1-pyrophosphate + 0.00688849 prot_G00551 => Diphosphate, Pyrophosphate + Glutamate + 5-phospho-beta-D-ribosylaminium in the chloroplast. 5-phosphoribosylamine:diphosphate phospho-alpha-D-ribosyltransferase (glutamate-amidating) (reversible) (EC 2.4.2.14), encoded by ATN13_2G16730.
- H2O, water + Glutamine + 5-Phosphoribosyl 1-pyrophosphate + 0.00679928 prot_G00986 => Diphosphate, Pyrophosphate + Glutamate + 5-phospho-beta-D-ribosylaminium in the chloroplast. 5-phosphoribosylamine:diphosphate phospho-alpha-D-ribosyltransferase (glutamate-amidating) (reversible) (EC 2.4.2.14), encoded by ATN13_4G42020.
- H2O, water + Glutamine + 5-Phosphoribosyl 1-pyrophosphate + 0.00646621 prot_G01130 => Diphosphate, Pyrophosphate + Glutamate + 5-phospho-beta-D-ribosylaminium in the chloroplast. 5-phosphoribosylamine:diphosphate phospho-alpha-D-ribosyltransferase (glutamate-amidating) (reversible) (EC 2.4.2.14), encoded by ATN13_4G45990.
- adenylo-succinate + 1.85307 prot_G01165 => Adenosine 5-monophosphate + Fumarate in the chloroplast. N6-(1,2-dicarboxyethyl)AMP AMP-lyase (fumarate-forming) (EC 4.3.2.2), encoded by ATN13_4G25710.

Subsystem: Alanine, aspartate and glutamate metabolism